Pentose and glucuronate interconversions in Brachyspira murdochii (strain ATCC 51284 / DSM 12563 / 56-150)
Subsystem of Path2Models BMID000000140436, a genome-scale metabolic model of Brachyspira murdochii (strain ATCC 51284 / DSM 12563 / 56-150). It holds 11 reactions and 12 genes.
The model assigns no subsystems; reactions are grouped by the KEGG pathway of their KEGG reaction, so a group may be only a fragment of its pathway. Arrows are two-way because the pipeline did not curate directions.

1. D-Ribulose-5-phosphate 3-epimerase (MNXR4653_i), EC 5.1.3.1
   D-xylulose 5-phosphate(2-) <=> D-ribulose 5-phosphate(2-)  (intracellular)
   Genes: Bmur_2806 or MetaCyc_GHIV_2848_MONOMER
   KEGG R01529

2. beta-D-glucuronoside glucuronosohydrolase (MNXR59258_i), EC 3.2.1.31
   acceptor beta-D-glucuronoside + H2O <=> D-glucopyranuronate + a primary alcohol  (intracellular)
   Genes: Bmur_2041
   KEGG R01478

3. D-glucuronate aldose-ketose-isomerase (MNXR2849_i), EC 5.3.1.12
   D-glucopyranuronate <=> D-fructuronate  (intracellular)
   Genes: Bmur_2037
   KEGG R01482

4. D-Mannonate:NAD+ 5-oxidoreductase (MNXR3421_i), EC 1.1.1.57
   H(+) + NADH(2-) + D-fructuronate <=> D-mannonate + NAD(+)  (intracellular)
   Genes: Bmur_2039
   KEGG R02454

5. D-mannonate hydro-lyase (MNXR3617_i), EC 4.2.1.8
   H2O + 2-dehydro-3-deoxy-D-gluconate <=> D-mannonate  (intracellular)
   Genes: Bmur_2038 or MetaCyc_GHIV_2072_MONOMER
   KEGG R05606

6. UDP-glucose:NAD+ 6-oxidoreductase (MNXR24865_i), EC 1.1.1.22
   H2O + UDP-D-glucose(2-) + 2 NAD(+) <=> 3 H(+) + 2 NADH(2-) + UDP-alpha-D-glucuronate(3-)  (intracellular)
   Genes: Bmur_0119 or MetaCyc_GHIV_122_MONOMER
   KEGG R00286

7. ATP:D-xylulose 5-phosphotransferase (MNXR35620_i), EC 2.7.1.17
   H(+) + D-xylulose 5-phosphate(2-) + ADP <=> ATP + D-Xylulose  (intracellular)
   Genes: Bmur_2626
   KEGG R01639

8. D-Galacturonate aldose-ketose-isomerase (MNXR55612_i), EC 5.3.1.12
   D-Tagaturonate <=> alpha-D-galacturonate  (intracellular)
   Genes: Bmur_2037
   KEGG R01983

9. ATP:L-xylulose 1-phosphotransferase (MNXR59298_i), EC 2.7.1.5
   ATP + L-Xylulose <=> ADP + L-Xylulose 1-phosphate  (intracellular)
   Genes: Bmur_2493
   KEGG R01902

10. 2,5-dioxopentanoate:NADP+ 5-oxidoreductase (MNXR5727_i), EC 1.2.1.-, 1.2.1.26, 1.2.1.3
   H2O + NADP(+) + 2,5-dioxopentanoate <=> 2 H(+) + 2-oxoglutarate + NADPH  (intracellular)
   Genes: Bmur_2688
   KEGG R00264

11. D-altronate hydro-lyase (2-dehydro-3-deoxy-D-gluconate-forming) (MNXR686_i), EC 4.2.1.7
   H2O + 2-dehydro-3-deoxy-D-gluconate <=> D-altronate  (intracellular)
   KEGG R01540

Genes: Bmur_2806, MetaCyc_GHIV_2848_MONOMER, Bmur_2041, Bmur_2626, Bmur_0119, MetaCyc_GHIV_122_MONOMER, Bmur_2037, Bmur_2039, Bmur_2038, MetaCyc_GHIV_2072_MONOMER, Bmur_2493, Bmur_2688